A KEGG organism pathway
Organism: Pseudomonas sp. KU43P (Prokaryotes > Bacteria > other Gammaproteobacteria > Pseudomonas)
Genes are placed on KEGG's reference pathway by orthology. The organism may not use every step.
Only part of this genome's gene assignments is listed here.

[Reaction sequence 1 (genes listed for only part of it)]
1. D-Glucose 1-phosphate => dTDP-glucose. dTTP + D-Glucose 1-phosphate <=> Diphosphate + dTDP-glucose (R02328, EC 2.7.7.24). Catalysed by glucose-1-phosphate thymidylyltransferase: rmlA (KU43P_39410).
2. dTDP-glucose => dTDP-4-oxo-6-deoxy-D-glucose. dTDP-glucose <=> dTDP-4-oxo-6-deoxy-D-glucose + H2O (R06513, EC 4.2.1.46). Catalysed by dTDP-glucose 4,6-dehydratase: rmlB (KU43P_39420).
3. dTDP-4-oxo-6-deoxy-D-glucose <=> dTDP-4-dehydro-beta-L-rhamnose (R06514, EC 5.1.3.13). Catalysed by dTDP-4-dehydrorhamnose 3,5-epimerase: rfbC-2 (KU43P_50190).
4. dTDP-4-dehydro-beta-L-rhamnose => dTDP-L-rhamnose. Reaction R02777.

[Further reactions]
- D-Glucose => D-Glucose 6-phosphate. ATP + D-Glucose <=> ADP + D-Glucose 6-phosphate (R00299, EC 2.7.1.2). Catalysed by glucokinase: glk (KU43P_10370).

This pathway is Streptomycin biosynthesis - Pseudomonas sp. KU43P.
KEGG pathway pskp00521
Class: Metabolism > Biosynthesis of other secondary metabolites

[Modules complete in this genome]
- dTDP-L-Rha biosynthesis, Glc-1P => dTDP-L-Rha (M00793)
